Biosynthesis of secondary metabolites - Xenopus tropicalis (tropical clawed frog) (part 3 of 3)
KEGG pathway xtr01110
Organism: Xenopus tropicalis (tropical clawed frog) (Eukaryotes > Animals > Amphibians > Anura)
The steps and any description are KEGG's general ones. This genome's genes are matched to them by orthology.

[Further reactions]
  L-2-Aminoadipate 6-semialdehyde <=> N6-(L-1,3-Dicarboxypropyl)-L-lysine. N6-(L-1,3-Dicarboxypropyl)-L-lysine + NAD+ + H2O <=> L-Glutamate + L-2-Aminoadipate 6-semialdehyde + NADH + H+ (R02313, EC 1.5.1.9). Catalysed by alpha-aminoadipic semialdehyde synthase: aass (496923).
  N6-(L-1,3-Dicarboxypropyl)-L-lysine <=> L-Lysine. N6-(L-1,3-Dicarboxypropyl)-L-lysine + NADP+ + H2O <=> L-Lysine + 2-Oxoglutarate + NADPH + H+ (R00716, EC 1.5.1.8). Catalysed by alpha-aminoadipic semialdehyde synthase: aass.
  L-2-Aminoadipate <=> L-2-Aminoadipate 6-semialdehyde. L-2-Aminoadipate 6-semialdehyde + NAD+ + H2O <=> L-2-Aminoadipate + NADH + H+ (R03102, EC 1.2.1.31). Catalysed by aldehyde dehydrogenase family 7 member A1: aldh7a1.
  L-2-Aminoadipate <=> L-2-Aminoadipate 6-semialdehyde. L-2-Aminoadipate 6-semialdehyde + NADP+ + H2O <=> L-2-Aminoadipate + NADPH + H+ (R03103, EC 1.2.1.31). Catalysed by aldehyde dehydrogenase family 7 member A1: aldh7a1.
  Cephalosporin C <=> (7R)-7-(5-Carboxy-5-oxopentanoyl)aminocephalosporinate. Cephalosporin C + H2O + Oxygen <=> (7R)-7-(5-Carboxy-5-oxopentanoyl)aminocephalosporinate + Ammonia + Hydrogen peroxide (R07400, EC 1.4.3.3). Catalysed by D-amino-acid oxidase: dao (100036595).
  S-Adenosyl-L-methionine <=> S-Adenosylmethioninamine. S-Adenosyl-L-methionine + H+ <=> S-Adenosylmethioninamine + CO2 (R00178, EC 4.1.1.50). Catalysed by S-adenosylmethionine decarboxylase: amd1 (549897).
  L-Arginine <=> Urea + L-Ornithine. L-Arginine + H2O <=> L-Ornithine + Urea (R00551, EC 3.5.3.1). Catalysed by arginase: arg1 (448358), arg2 (780142).
  L-Arginine <=> L-Citrulline. 2 L-Arginine + 4 Oxygen + 3 NADPH + 3 H+ <=> 2 Nitric oxide + 2 L-Citrulline + 3 NADP+ + 4 H2O (R00557, EC 1.14.13.39). Catalysed by nitric-oxide synthase, brain: nos1 (100497595); nitric-oxide synthase, inducible: nos2 (100494698); nitric-oxide synthase, endothelial: nos3 (100486016).
  Propanoyl-CoA <=> (S)-Methylmalonyl-CoA. ATP + Propanoyl-CoA + HCO3- <=> ADP + Orthophosphate + (S)-Methylmalonyl-CoA (R01859, EC 6.4.1.3). Catalysed by propionyl-CoA carboxylase alpha subunit: pcca (100493552); propionyl-CoA carboxylase beta subunit: pccb (613054).
  Isocitrate <=> 2-Oxoglutarate. Isocitrate + NAD+ <=> 2-Oxoglutarate + CO2 + NADH + H+ (R00709, EC 1.1.1.41). Catalysed by isocitrate dehydrogenase (NAD+): idh3b (100144949), idh3a (394979), idh3g (594985).
  Isocitrate <=> Oxalosuccinate. Isocitrate + NADP+ <=> Oxalosuccinate + NADPH + H+ (R01899, EC 1.1.1.42). Catalysed by isocitrate dehydrogenase: idh2 (448026), idh1 (448164).
  Oxalosuccinate <=> 2-Oxoglutarate. Oxalosuccinate <=> 2-Oxoglutarate + CO2 (R00268, EC 1.1.1.42). Catalysed by isocitrate dehydrogenase: idh2, idh1.
  (S)-Malate <=> Fumarate. (S)-Malate <=> Fumarate + H2O (R01082, EC 4.2.1.2). Catalysed by fumarate hydratase, class II: fh (100491219).
  D-Glucose 1-phosphate <=> alpha-D-Glucose 6-phosphate (R00959, EC 5.4.2.2). Catalysed by phosphoglucomutase: pgm1 (407960); phosphoglucomutase / phosphopentomutase: pgm2 (549455).
  alpha-D-Glucose 6-phosphate <=> beta-D-Glucose 6-phosphate (R02739, EC 5.3.1.9). Catalysed by glucose-6-phosphate isomerase: gpi (496419).
  beta-D-Glucose 6-phosphate <=> D-Glucono-1,5-lactone 6-phosphate. beta-D-Glucose 6-phosphate + NADP+ <=> D-Glucono-1,5-lactone 6-phosphate + NADPH + H+ (R02736, EC 1.1.1.363, 1.1.1.49). Catalysed by glucose-6-phosphate 1-dehydrogenase: g6pd (550066); hexose-6-phosphate dehydrogenase: h6pd (100127695).
  D-Glucono-1,5-lactone 6-phosphate <=> 6-Phospho-D-gluconate. D-Glucono-1,5-lactone 6-phosphate + H2O <=> 6-Phospho-D-gluconate (R02035, EC 3.1.1.31). Catalysed by 6-phosphogluconolactonase: pgls (548361); hexose-6-phosphate dehydrogenase: h6pd.
  6-Phospho-D-gluconate <=> D-Ribulose 5-phosphate. 6-Phospho-D-gluconate + NADP+ <=> D-Ribulose 5-phosphate + CO2 + NADPH + H+ (R01528, EC 1.1.1.44). Catalysed by 6-phosphogluconate dehydrogenase: pgd (100491794).
  6-Phospho-D-gluconate <=> D-Ribulose 5-phosphate. 6-Phospho-D-gluconate + NAD+ <=> D-Ribulose 5-phosphate + CO2 + NADH + H+ (R10221, EC 1.1.1.343). Catalysed by 6-phosphogluconate dehydrogenase: pgd.
  beta-D-Glucose 6-phosphate <=> D-Glucono-1,5-lactone 6-phosphate. beta-D-Glucose 6-phosphate + NAD+ <=> D-Glucono-1,5-lactone 6-phosphate + NADH + H+ (R10907, EC 1.1.1.363). Catalysed by glucose-6-phosphate 1-dehydrogenase: g6pd.
  alpha-D-Glucose 6-phosphate <=> beta-D-Fructose 6-phosphate (R02740, EC 5.3.1.9). Catalysed by glucose-6-phosphate isomerase: gpi.
  alpha-D-Glucose 6-phosphate <=> D-Fructose 6-phosphate (R13199, EC 5.3.1.9). Catalysed by glucose-6-phosphate isomerase: gpi.
  D-Glucose 1-phosphate <=> D-Glucose 6-phosphate (R08639, EC 5.4.2.2). Catalysed by phosphoglucomutase: pgm1.
  D-Glucose 6-phosphate <=> D-Glucose. ATP + D-Glucose <=> ADP + D-Glucose 6-phosphate (R00299, EC 2.7.1.1, 2.7.1.2). Catalysed by hexokinase: hk1 (100124752), hk3 (100145699), hkdc1 (100485269), 100492955, hkdc1l (100493823); glucokinase: gck (100124905).
  D-Glucono-1,5-lactone <=> D-Gluconic acid. D-Glucono-1,5-lactone + H2O <=> D-Gluconic acid (R01519, EC 3.1.1.17). Catalysed by gluconolactonase: rgn (448549).
  D-Gluconic acid <=> 6-Phospho-D-gluconate. ATP + D-Gluconic acid <=> ADP + 6-Phospho-D-gluconate (R01737, EC 2.7.1.12). Catalysed by gluconokinase: idnk (100145063).
  D-Glucose 6-phosphate <=> D-Glucose. D-Glucose 6-phosphate + H2O <=> D-Glucose + Orthophosphate (R00303, EC 3.1.3.9). Catalysed by glucose-6-phosphatase: g6pc1 (100125173), g6pc1.2 (100127753), g6pc1.3 (448183), g6pc3 (779477).
  D-Glucose 6-phosphate <=> D-Fructose 6-phosphate (R00771, EC 5.3.1.9). Catalysed by glucose-6-phosphate isomerase: gpi.
  D-Glucose 6-phosphate <=> 1D-myo-Inositol 3-phosphate (R07324, EC 5.5.1.4). Catalysed by myo-inositol-1-phosphate synthase: isyna1 (100144940).
  1D-myo-Inositol 3-phosphate <=> myo-Inositol. 1D-myo-Inositol 3-phosphate + H2O <=> myo-Inositol + Orthophosphate (R01187, EC 3.1.3.25). Catalysed by myo-inositol-1(or 4)-monophosphatase: impa2 (100379805), impa1 (549811).
  Starch <=> D-Glucose 1-phosphate. Starch + Orthophosphate <=> Amylose + D-Glucose 1-phosphate (R02111, EC 2.4.1.1). Catalysed by glycogen phosphorylase: pygm (100491051), pygb (431680), pygl (779523); glycogen debranching enzyme: agl (780065).
  Starch <=> Maltose + Dextrin. Starch <=> Dextrin + Maltose (R02112, EC 3.2.1.1). Catalysed by alpha-amylase: amy2a (100125163), amy2b (493323).
  Maltodextrin <=> Maltose. Maltodextrin + H2O <=> Maltose (R11262, EC 3.2.1.1). Catalysed by alpha-amylase: amy2a, amy2b.
  alpha,alpha-Trehalose <=> D-Glucose. alpha,alpha-Trehalose + H2O <=> 2 D-Glucose (R00010, EC 3.2.1.28). Catalysed by alpha,alpha-trehalase: treh (100489256).
  Succinate <=> Succinyl-CoA. GTP + Succinate + CoA <=> GDP + Orthophosphate + Succinyl-CoA (R00432, EC 6.2.1.4). Catalysed by succinyl-CoA synthetase alpha subunit: suclg1 (594977); succinyl-CoA synthetase beta subunit: sucla2 (394842), suclg2 (496495).
  Succinate <=> Succinyl-CoA. ITP + Succinate + CoA <=> IDP + Orthophosphate + Succinyl-CoA (R00727, EC 6.2.1.4). Catalysed by succinyl-CoA synthetase alpha subunit: suclg1; succinyl-CoA synthetase beta subunit: sucla2, suclg2.
  Succinate <=> Fumarate. Quinone + Succinate <=> Hydroquinone + Fumarate (R02164, EC 1.3.5.1). Catalysed by succinate dehydrogenase (ubiquinone) flavoprotein subunit: sdha (548743); succinate dehydrogenase (ubiquinone) iron-sulfur subunit: sdhb (100144957); succinate dehydrogenase (ubiquinone) cytochrome b560 subunit: sdhc (496650); succinate dehydrogenase (ubiquinone) membrane anchor subunit: sdhd (394986).
  L-Threonine <=> Glycine. L-Threonine <=> Glycine + Acetaldehyde (R00751, EC 4.1.2.48). Catalysed by threonine aldolase: tha1 (594999).
  L-Threonine <=> 2-Oxobutanoate. L-Threonine <=> 2-Oxobutanoate + Ammonia (R00996, EC 4.3.1.19). Catalysed by threonine dehydratase: XB5822195; L-serine/L-threonine ammonia-lyase: sds, sdsl.
  Fe-coproporphyrin III <=> Coproporphyrin III. Fe-coproporphyrin III + 2 H+ <=> Coproporphyrin III + Fe2+ (R11329, EC 4.99.1.9). Catalysed by protoporphyrin/coproporphyrin ferrochelatase: fech.
  Aminofructose 6-phosphate <=> Iminoerythrose 4-phosphate. Aminofructose 6-phosphate + D-Ribose 5-phosphate <=> Iminoerythrose 4-phosphate + Sedoheptulose 7-phosphate (R06590, EC 2.2.1.1). Catalysed by transketolase: tktl2, tkt.
  Cadaverine <=> 5-Aminopentanal. Cadaverine + H2O + Oxygen <=> 5-Aminopentanal + Ammonia + Hydrogen peroxide (R06740, EC 1.4.3.21). Catalysed by primary-amine oxidase: aoc2, aoc3.
  AMP <=> ADP. ADP + H2O <=> AMP + Orthophosphate (R00122, EC 3.6.1.5). Catalysed by apyrase: entpd3, entpd1, entpd8.
  AMP <=> ADP. ATP + AMP <=> 2 ADP (R00127, EC 2.7.4.3). Catalysed by adenylate kinase: ak5 (100127649), ak4 (100495400), ak8 (394708), ak2 (448011), ak1 (448536), ak7 (496818); adenylate kinase: ak6 (549921); adenylate/nucleoside-diphosphate kinase: ak9.
  AMP <=> IMP. AMP + H2O <=> IMP + Ammonia (R00181, EC 3.5.4.6). Catalysed by AMP deaminase: ampd1 (100488507), ampd2 (100490248), ampd3 (595079).
  IMP <=> 1-(5'-Phosphoribosyl)-5-formamido-4-imidazolecarboxamide. IMP + H2O <=> 1-(5'-Phosphoribosyl)-5-formamido-4-imidazolecarboxamide (R01127, EC 3.5.4.10). Catalysed by phosphoribosylaminoimidazolecarboxamide formyltransferase / IMP cyclohydrolase: atic (448061).
  IMP <=> Xanthosine 5'-phosphate. IMP + NAD+ + H2O <=> Xanthosine 5'-phosphate + NADH + H+ (R01130, EC 1.1.1.205). Catalysed by IMP dehydrogenase: impdh2 (493428), impdh1 (550037).
  Xanthosine 5'-phosphate <=> Xanthine. Xanthosine 5'-phosphate + Diphosphate <=> Xanthine + 5-Phospho-alpha-D-ribose 1-diphosphate (R02142, EC 2.4.2.8). Catalysed by hypoxanthine phosphoribosyltransferase: hprt1 (394936).
  Xanthosine 5'-phosphate <=> Xanthosine. Xanthosine 5'-phosphate + H2O <=> Xanthosine + Orthophosphate (R02719, EC 3.1.3.5). Catalysed by 5'-nucleotidase: nt5c1a (100495335), nt5dc4 (100496104), nt5c1b (394700), nt5m (448172), nt5c2 (548490); 5'-nucleotidase: nt5e (100489347).
  Xanthosine <=> Xanthine. Xanthosine + Orthophosphate <=> Xanthine + alpha-D-Ribose 1-phosphate (R02297, EC 2.4.2.1). Catalysed by purine-nucleoside phosphorylase: pnp (448370).
  AMP <=> ADP. Nucleoside triphosphate + AMP <=> NDP + ADP (R00333, EC 2.7.4.10). Catalysed by nucleoside-triphosphate--adenylate kinase: ak3 (100170447).
  L-Asparagine <=> L-Aspartate. L-Asparagine + H2O <=> L-Aspartate + Ammonia (R00485, EC 3.5.1.1). Catalysed by L-asparaginase / beta-aspartyl-peptidase: asrgl1 (100145284), 100486129.
  Sulfate <=> Adenylyl sulfate. ATP + Sulfate <=> Diphosphate + Adenylyl sulfate (R00529, EC 2.7.7.4). Catalysed by 3'-phosphoadenosine 5'-phosphosulfate synthase: papss2 (100494746), papss1 (448413).
  L-Asparagine <=> L-Aspartate. ATP + L-Aspartate + L-Glutamine + H2O <=> AMP + Diphosphate + L-Asparagine + L-Glutamate (R00578, EC 6.3.5.4). Catalysed by asparagine synthase (glutamine-hydrolysing): asns (448254).
  N-Acetylornithine <=> L-Ornithine. N-Acetylornithine + H2O <=> Acetate + L-Ornithine (R00669, EC 3.5.1.14). Catalysed by aminoacylase: acy1.3 (101735201), acy1 (496883).
  (S)-Lactate <=> Pyruvate. (S)-Lactate + NAD+ <=> Pyruvate + NADH + H+ (R00703, EC 1.1.1.27). Catalysed by L-lactate dehydrogenase: ldhb (394477), ldha (394758).
  Ethanol <=> Acetaldehyde. Ethanol + NADP+ <=> Acetaldehyde + NADPH + H+ (R00746, EC 1.1.1.2). Catalysed by alcohol dehydrogenase (NADP+): akr1a1 (548891).
  Ethanol <=> Acetaldehyde. Ethanol + NAD+ <=> Acetaldehyde + NADH + H+ (R00754, EC 1.1.1.1). Catalysed by S-(hydroxymethyl)glutathione dehydrogenase / alcohol dehydrogenase: adh5 (497007); alcohol dehydrogenase 1/7: 100486839, adh7 (100487608), 100487777, adh1 (496861), adh6 (496906), adh1b (496916), adh1c (594969).
  5-Phosphoribosylamine <=> 5-Phospho-alpha-D-ribose 1-diphosphate. 5-Phosphoribosylamine + Diphosphate + L-Glutamate <=> L-Glutamine + 5-Phospho-alpha-D-ribose 1-diphosphate + H2O (R01072, EC 2.4.2.14). Catalysed by amidophosphoribosyltransferase: ppat (394937).
  L-Leucine <=> 4-Methyl-2-oxopentanoate. L-Leucine + 2-Oxoglutarate <=> 4-Methyl-2-oxopentanoate + L-Glutamate (R01090, EC 2.6.1.42). Catalysed by branched-chain amino acid aminotransferase: bcat1, bcat2.
  Butanoyl-CoA <=> Crotonoyl-CoA. Butanoyl-CoA + FAD <=> FADH2 + Crotonoyl-CoA (R01175, EC 1.3.3.6, 1.3.8.1, 1.3.8.7). Catalysed by acyl-CoA oxidase: acox3, acox1; butyryl-CoA dehydrogenase: acads (394882); acyl-CoA dehydrogenase: acadm (100494748); short-chain 2-methylacyl-CoA dehydrogenase: acadsb (448259).
  alpha-D-Glucose <=> beta-D-Glucose (R01602, EC 5.1.3.3). Catalysed by aldose 1-epimerase: galm (549778).
  beta-D-Glucose <=> beta-D-Glucose 6-phosphate. ATP + beta-D-Glucose <=> ADP + beta-D-Glucose 6-phosphate (R01600, EC 2.7.1.1, 2.7.1.2). Catalysed by hexokinase: hk1, hk3, hkdc1, 100492955, hkdc1l; glucokinase: gck.
  beta-D-Glucose <=> beta-D-Glucose 6-phosphate. beta-D-Glucose + ADP <=> beta-D-Glucose 6-phosphate + AMP (R09086, EC 2.7.1.147). Catalysed by ADP-dependent glucokinase: XB5992952 (100216148), adpgkl (100489920), adpgk (100495684).
  alpha-D-Glucose <=> alpha-D-Glucose 6-phosphate. ATP + alpha-D-Glucose <=> ADP + alpha-D-Glucose 6-phosphate (R01786, EC 2.7.1.1, 2.7.1.2). Catalysed by hexokinase: hk1, hk3, hkdc1, 100492955, hkdc1l; glucokinase: gck.
  (S)-3-Hydroxybutanoyl-CoA <=> Acetoacetyl-CoA. (S)-3-Hydroxybutanoyl-CoA + NAD+ <=> Acetoacetyl-CoA + NADH + H+ (R01975, EC 1.1.1.35). Catalysed by 3-hydroxyacyl-CoA dehydrogenase: hadh (496484); enoyl-CoA hydratase / 3-hydroxyacyl-CoA dehydrogenase / 3,2-trans-enoyl-CoA isomerase: ehhadh (100216115).
  2-Hexaprenyl-3-methyl-5-hydroxy-6-methoxy-1,4-benzoquinone <=> Ubiquinone-6. 2-Hexaprenyl-3-methyl-5-hydroxy-6-methoxy-1,4-benzoquinone + S-Adenosyl-L-methionine <=> Ubiquinone-6 + S-Adenosyl-L-homocysteine (R02175, EC 2.1.1.64). Catalysed by polyprenyldihydroxybenzoate methyltransferase / 3-demethylubiquinol 3-O-methyltransferase: coq3.
  Bilirubin <=> Bilirubin beta-diglucuronide. 2 UDP-glucuronate + Bilirubin <=> 2 UDP + Bilirubin beta-diglucuronide (R02389, EC 2.4.1.17). Catalysed by glucuronosyltransferase: ugt1a6 (100135191), ugt1a1 (100489505), 101731695, 116406461, ugt2a1 (447975).
  Bilirubin beta-diglucuronide <=> D-Urobilinogen. Bilirubin beta-diglucuronide + 2 H2O + 3 Reduced acceptor <=> D-Urobilinogen + 2 D-Glucuronate + 3 Acceptor (R04979, EC 3.2.1.31). Catalysed by beta-glucuronidase: gusb (100101670).
  Bilirubin <=> Biliverdin. Bilirubin + NAD+ <=> Biliverdin + NADH + H+ (R02391, EC 1.3.1.24). Catalysed by biliverdin reductase: blvra (448743); biliverdin reductase / flavin reductase: blvrb (100124834), 116406791.
  Bilirubin <=> Biliverdin. Bilirubin + NADP+ <=> Biliverdin + NADPH + H+ (R02393, EC 1.3.1.24). Catalysed by biliverdin reductase: blvra; biliverdin reductase / flavin reductase: blvrb, 116406791.
  Prunasin <=> Mandelonitrile. Prunasin + H2O <=> Mandelonitrile + D-Glucose (R02558, EC 3.2.1.21). Catalysed by beta-glucosidase: 100485534; beta-glucosidase: gba3.
  Long-chain acyl-CoA <=> Long-chain fatty acid. Long-chain acyl-CoA + H2O <=> Long-chain fatty acid + CoA (R09450, EC 3.1.2.2). Catalysed by acyl-coenzyme A thioesterase 1/2/4: acot2 (100144968), 100498625; acyl-coenzyme A thioesterase THEM4: 101735170; acyl-coenzyme A thioesterase 7: acot7 (779821).
  Long-chain acyl-CoA <=> Long-chain alcohol. Long-chain acyl-CoA + 2 NADPH + 2 H+ <=> Long-chain alcohol + 2 NADP+ + CoA (R10104, EC 1.2.1.84). Catalysed by alcohol-forming fatty acyl-CoA reductase: far1 (100038270).
  Prunasin <=> Amygdalin. Prunasin + D-Glucose <=> Amygdalin + H2O (R02985, EC 3.2.1.21). Catalysed by beta-glucosidase: 100485534; beta-glucosidase: gba3.
  (S)-3-Hydroxybutanoyl-CoA <=> Crotonoyl-CoA. (S)-3-Hydroxybutanoyl-CoA <=> Crotonoyl-CoA + H2O (R03026, EC 4.2.1.17). Catalysed by enoyl-CoA hydratase: echs1 (448019); enoyl-CoA hydratase / 3-hydroxyacyl-CoA dehydrogenase / 3,2-trans-enoyl-CoA isomerase: ehhadh; enoyl-CoA hydratase / long-chain 3-hydroxyacyl-CoA dehydrogenase: hadha (394832).
  (S)-2-Methylbutanoyl-CoA <=> 2-Methylbut-2-enoyl-CoA. (S)-2-Methylbutanoyl-CoA + Acceptor <=> 2-Methylbut-2-enoyl-CoA + Reduced acceptor (R03172, EC 1.3.8.1, 1.3.8.5, 1.3.8.7). Catalysed by butyryl-CoA dehydrogenase: acads; acyl-CoA dehydrogenase: acadm; short-chain 2-methylacyl-CoA dehydrogenase: acadsb.
  Links (S)-2-Methylbutanoyl-CoA and CoA. (S)-2-Methylbutanoyl-CoA + Enzyme N6-(dihydrolipoyl)lysine <=> CoA + [Dihydrolipoyllysine-residue (2-methylpropanoyl)transferase] S-(2-methylbutanoyl)dihydrolipoyllysine (R03174, EC 2.3.1.168). Catalysed by 2-oxoisovalerate dehydrogenase E2 component (dihydrolipoyl transacylase): dbt (549717).
  Lathosterol <=> 5alpha-Cholest-8-en-3beta-ol (R03353, EC 5.3.3.5). Catalysed by cholestenol Delta-isomerase: ebp.
  Calcidiol <=> Vitamin D3. Calcidiol + [Oxidized NADPH---hemoprotein reductase] + H2O <=> Vitamin D3 + [Reduced NADPH---hemoprotein reductase] + Oxygen (R03611, EC 1.14.14.24). Catalysed by vitamin D 25-hydroxylase: cyp2r1 (100127674).
  5-Phosphoribosylamine <=> 5'-Phosphoribosylglycinamide. ATP + 5-Phosphoribosylamine + Glycine <=> ADP + Orthophosphate + 5'-Phosphoribosylglycinamide (R04144, EC 6.3.4.13). Catalysed by phosphoribosylamine--glycine ligase / phosphoribosylglycinamide formyltransferase / phosphoribosylformylglycinamidine cyclo-ligase: 100485140, gart (496927).
  5'-Phosphoribosylglycinamide <=> 5'-Phosphoribosyl-N-formylglycinamide. 10-Formyltetrahydrofolate + 5'-Phosphoribosylglycinamide <=> Tetrahydrofolate + 5'-Phosphoribosyl-N-formylglycinamide (R04325, EC 2.1.2.2). Catalysed by phosphoribosylamine--glycine ligase / phosphoribosylglycinamide formyltransferase / phosphoribosylformylglycinamidine cyclo-ligase: 100485140, gart.
  5'-Phosphoribosyl-N-formylglycinamide <=> 2-(Formamido)-N1-(5'-phosphoribosyl)acetamidine. ATP + 5'-Phosphoribosyl-N-formylglycinamide + L-Glutamine + H2O <=> ADP + Orthophosphate + 2-(Formamido)-N1-(5'-phosphoribosyl)acetamidine + L-Glutamate (R04463, EC 6.3.5.3). Catalysed by phosphoribosylformylglycinamidine synthase: pfas (100216263).
  2-(Formamido)-N1-(5'-phosphoribosyl)acetamidine <=> Aminoimidazole ribotide. ATP + 2-(Formamido)-N1-(5'-phosphoribosyl)acetamidine <=> ADP + Orthophosphate + Aminoimidazole ribotide (R04208, EC 6.3.3.1). Catalysed by phosphoribosylamine--glycine ligase / phosphoribosylglycinamide formyltransferase / phosphoribosylformylglycinamidine cyclo-ligase: 100485140, gart.
  1-(5-Phospho-D-ribosyl)-5-amino-4-imidazolecarboxylate <=> Aminoimidazole ribotide. 1-(5-Phospho-D-ribosyl)-5-amino-4-imidazolecarboxylate <=> Aminoimidazole ribotide + CO2 (R04209, EC 4.1.1.21). Catalysed by phosphoribosylaminoimidazole carboxylase / phosphoribosylaminoimidazole-succinocarboxamide synthase: paics.2 (100036662), paics (100488155).
  1-(5-Phospho-D-ribosyl)-5-amino-4-imidazolecarboxylate <=> 1-(5'-Phosphoribosyl)-5-amino-4-(N-succinocarboxamide)-imidazole. ATP + 1-(5-Phospho-D-ribosyl)-5-amino-4-imidazolecarboxylate + L-Aspartate <=> ADP + Orthophosphate + 1-(5'-Phosphoribosyl)-5-amino-4-(N-succinocarboxamide)-imidazole (R04591, EC 6.3.2.6). Catalysed by phosphoribosylaminoimidazole carboxylase / phosphoribosylaminoimidazole-succinocarboxamide synthase: paics.2, paics.
  1-(5'-Phosphoribosyl)-5-amino-4-(N-succinocarboxamide)-imidazole <=> 1-(5'-Phosphoribosyl)-5-amino-4-imidazolecarboxamide. 1-(5'-Phosphoribosyl)-5-amino-4-(N-succinocarboxamide)-imidazole <=> Fumarate + 1-(5'-Phosphoribosyl)-5-amino-4-imidazolecarboxamide (R04559, EC 4.3.2.2). Catalysed by adenylosuccinate lyase: adsl (448055).
  1-(5'-Phosphoribosyl)-5-amino-4-imidazolecarboxamide <=> 1-(5'-Phosphoribosyl)-5-formamido-4-imidazolecarboxamide. 10-Formyltetrahydrofolate + 1-(5'-Phosphoribosyl)-5-amino-4-imidazolecarboxamide <=> Tetrahydrofolate + 1-(5'-Phosphoribosyl)-5-formamido-4-imidazolecarboxamide (R04560, EC 2.1.2.3). Catalysed by phosphoribosylaminoimidazolecarboxamide formyltransferase / IMP cyclohydrolase: atic.
  (2S,3S)-3-Hydroxy-2-methylbutanoyl-CoA <=> 2-Methylacetoacetyl-CoA. (2S,3S)-3-Hydroxy-2-methylbutanoyl-CoA + NAD+ <=> 2-Methylacetoacetyl-CoA + NADH + H+ (R04203, EC 1.1.1.178, 1.1.1.35). Catalysed by 3-hydroxyacyl-CoA dehydrogenase: hadh; enoyl-CoA hydratase / 3-hydroxyacyl-CoA dehydrogenase / 3,2-trans-enoyl-CoA isomerase: ehhadh; 3-hydroxyacyl-CoA dehydrogenase / 3-hydroxy-2-methylbutyryl-CoA dehydrogenase: hsd17b10 (549265).
  (2S,3S)-3-Hydroxy-2-methylbutanoyl-CoA <=> 2-Methylbut-2-enoyl-CoA. (2S,3S)-3-Hydroxy-2-methylbutanoyl-CoA <=> 2-Methylbut-2-enoyl-CoA + H2O (R04204, EC 4.2.1.17). Catalysed by enoyl-CoA hydratase: echs1; enoyl-CoA hydratase / 3-hydroxyacyl-CoA dehydrogenase / 3,2-trans-enoyl-CoA isomerase: ehhadh; enoyl-CoA hydratase / long-chain 3-hydroxyacyl-CoA dehydrogenase: hadha.
  Lathosterol <=> 7-Dehydrocholesterol. Lathosterol + 2 Ferrocytochrome b5 + Oxygen + 2 H+ <=> 7-Dehydrocholesterol + 2 Ferricytochrome b5 + 2 H2O (R07215, EC 1.14.19.20). Catalysed by Delta7-sterol 5-desaturase: sc5d.
  1,7-Dimethylxanthine <=> 1,7-Dimethyluric acid. 1,7-Dimethylxanthine + Oxygen + H2O <=> 1,7-Dimethyluric acid + Hydrogen peroxide (R07977, EC 1.17.3.2). Catalysed by xanthine dehydrogenase/oxidase: xdh (100497499).
  alpha-D-Glucose <=> alpha-D-Glucose 6-phosphate. alpha-D-Glucose + ADP <=> alpha-D-Glucose 6-phosphate + AMP (R09085, EC 2.7.1.147). Catalysed by ADP-dependent glucokinase: XB5992952, adpgkl, adpgk.
  Very-long-chain (3R)-3-hydroxyacyl-CoA <=> Very-long-chain 3-oxoacyl-CoA. Very-long-chain (3R)-3-hydroxyacyl-CoA + NADP+ <=> Very-long-chain 3-oxoacyl-CoA + NADPH + H+ (R10826, EC 1.1.1.330). Catalysed by 17beta-estradiol 17-dehydrogenase / very-long-chain 3-oxoacyl-CoA reductase: XB5863530 (100497556), hsd17b12 (549988).
  Very-long-chain (3R)-3-hydroxyacyl-CoA <=> Very-long-chain trans-2,3-dehydroacyl-CoA. Very-long-chain (3R)-3-hydroxyacyl-CoA <=> Very-long-chain trans-2,3-dehydroacyl-CoA + H2O (R10827, EC 4.2.1.134). Catalysed by very-long-chain (3R)-3-hydroxyacyl-CoA dehydratase: hacd1 (100145048), hacd2 (100216187), hacd3 (100379797), hacd4 (100490902).
  Very-long-chain trans-2,3-dehydroacyl-CoA <=> Very-long-chain acyl-CoA. Very-long-chain acyl-CoA + NADP+ <=> Very-long-chain trans-2,3-dehydroacyl-CoA + NADPH + H+ (R10828, EC 1.3.1.93). Catalysed by very-long-chain enoyl-CoA reductase: tecr (493561), tecrl2 (780081).
  UDP-glucose <=> D-Glucose 1-phosphate. UDP-glucose + H2O <=> UMP + D-Glucose 1-phosphate (R00287, EC 3.6.1.9). Catalysed by ectonucleotide pyrophosphatase/phosphodiesterase family member 1/3: enpp1 (100422807), enpp3 (100422808).
  UDP-glucose <=> D-Glucose 1-phosphate. UTP + D-Glucose 1-phosphate <=> Diphosphate + UDP-glucose (R00289, EC 2.7.7.9). Catalysed by UTP--glucose-1-phosphate uridylyltransferase: ugp2 (493237).
  UDP-glucose <=> Amylose. UDP-glucose + Amylose <=> UDP + Amylose (R00292, EC 2.4.1.11). Catalysed by glycogen synthase: gys1 (100490155), gys2 (548515); glycogenin: gyg1 (394883), gyg2 (496877).
  D-Fructose <=> D-Fructose 6-phosphate. ATP + D-Fructose <=> ADP + D-Fructose 6-phosphate (R00760, EC 2.7.1.1). Catalysed by hexokinase: hk1, hk3, hkdc1, 100492955, hkdc1l.
  Sucrose <=> D-Fructose. Sucrose + H2O <=> D-Fructose + D-Glucose (R00801, EC 3.2.1.20). Catalysed by maltase-glucoamylase: si (100379714); lysosomal alpha-glucosidase: gaa (100495955); neutral alpha-glucosidase C: ganc (100135094).
  (S)-3-Methyl-2-oxopentanoic acid + Enzyme N6-(lipoyl)lysine <=> [Dihydrolipoyllysine-residue (2-methylpropanoyl)transferase] S-(2-methylbutanoyl)dihydrolipoyllysine + CO2 (R04225, EC 1.2.4.4). Catalysed by 2-oxoisovalerate dehydrogenase E1 component subunit alpha: bckdha (100036656); 2-oxoisovalerate dehydrogenase E1 component subunit beta: bckdhb (100496384).
  Episterol + 2 Ferrocytochrome b5 + Oxygen + 2 H+ <=> 5,7,24(28)-Ergostatrienol + 2 Ferricytochrome b5 + 2 H2O (R07505). Catalysed by Delta7-sterol 5-desaturase: sc5d.
  Enzyme N6-(dihydrolipoyl)lysine + NAD+ <=> Enzyme N6-(lipoyl)lysine + NADH + H+ (R07618, EC 1.8.1.4). Catalysed by dihydrolipoyl dehydrogenase: dld.

[Other genes on the map]
  pdhx (100379696): dihydrolipoamide dehydrogenase-binding protein of pyruvate dehydrogenase complex [K13997]
  bpnt2 (548969): inositol monophosphatase domain containing 1 [K15759; EC 3.1.3.7]

[Modules complete in this genome]
  C10-C20 isoprenoid biosynthesis, non-plant eukaryotes (M00367)
  C5 isoprenoid biosynthesis, mevalonate pathway (M00095)
  Heme biosynthesis, animals and fungi, glycine => heme (M00868)
